De Novo Triacylglycerol Biosynthesis TG(10:0/16:0/15:0) (SMP0104810, PW105851)

Organism: Rattus norvegicus
Category: Metabolic

Description:
A triglyceride (TG, triacylglycerol, TAG, or triacylglyceride) is an ester derived from glycerol and three fatty acids. Triglycerides are the main constituents of body fat in humans and other animals, as well as vegetable fat. They are also present in the blood to enable the bidirectional transference of adipose fat and blood glucose from the liver, and are a major component of human skin oils (Wikipedia). De novo biosynthesis of triglycerides is also known as the phosphatidic acid pathway, and it is mainly associated with the liver and adipose tissue. All membrane-localized enzymes are coloured dark green in the image. First, dihydroxyacetone phosphate (or glycerone phosphate) from glycolysis is used by the cytosolic enzyme glycerol-3-phosphate dehydrogenase [NAD(+)] to synthesize sn-glycerol 3-phosphate. Second, the mitochondrial outer membrane enzyme glycerol-3-phosphate acyltransferase esterifies an acyl-group to the sn-1 position of sn-glycerol 3-phosphate to form 1-acyl-sn-glycerol 3-phosphate (lysophosphatidic acid or LPA). The next three steps are localized to the endoplasmic reticulum membrane. The enzyme 1-acyl-sn-glycerol-3-phosphate acyltransferase converts LPA into phosphatidic acid (1,2-diacyl-sn-glycerol 3-phosphate) by esterifying an acyl-group to the sn-2 position of the glycerol backbone. Next, magnesium-dependent phosphatidate phosphatase catalyzes the conversion of phosphatidic acid into diacylglycerol. Last, the enzyme diacylglycerol O-acyltransferase synthesizes triacylglycerol from diacylglycerol and a fatty acyl-CoA.

Proteins:
Glycerol-3-phosphate dehydrogenase [NAD(+)] (Gpd1l, D3ZAP9); Glycerol-3-phosphate acyltransferase 2, mitochondrial (Gpat2, D3ZI76); 1-acylglycerol-3-phosphate O-acyltransferase 1; Lipin 2; Diacylglycerol O-acyltransferase 1 (Dgat1, Q9ERM3)

Metabolites:
Coenzyme A; DG(10:0/16:0/0:0); Decanoyl-CoA; Dihydroxyacetone phosphate; Glycerol 3-phosphate; Hydrogen Ion; LPA(10:0/0:0); NAD; NADH; PA(10:0/16:0); Palmityl-CoA; Pentadecanoyl-CoA; Phosphate; TG(10:0/16:0/15:0); Water

Reactions and transport:
1. NADH + Dihydroxyacetone phosphate + Hydrogen Ion => NAD + Glycerol 3-phosphate; catalyst: Glycerol-3-phosphate dehydrogenase [NAD(+)], cytoplasmic (Gpd1l)
2. Decanoyl-CoA + Glycerol 3-phosphate => Coenzyme A + LPA(10:0/0:0); catalyst: Glycerol-3-phosphate acyltransferase 2, mitochondrial (Gpat2)
3. Transport: LPA(10:0/0:0) [Mitochondrial Outer Membrane] => LPA(10:0/0:0) [Endoplasmic Reticulum Membrane]
4. Palmityl-CoA + LPA(10:0/0:0) => Coenzyme A + PA(10:0/16:0); catalyst: 1-acylglycerol-3-phosphate O-acyltransferase 1
5. Water + PA(10:0/16:0) => DG(10:0/16:0/0:0) + Phosphate; catalyst: Lipin 2
6. DG(10:0/16:0/0:0) + Pentadecanoyl-CoA => Coenzyme A + TG(10:0/16:0/15:0); catalyst: Diacylglycerol O-acyltransferase (Dgat1)

Linked pathways:
Glycolysis via Dihydroxyacetone phosphate